A KEGG organism pathway
Organism: Psychrobacter sp. G (Prokaryotes > Bacteria > other Gammaproteobacteria > Psychrobacter)
Projected from a reference pathway through KEGG orthologs, so not all of it need apply to this organism.

## Reactions
* D-Glucose 1-phosphate => UDP-glucose. UTP + D-Glucose 1-phosphate <=> Diphosphate + UDP-glucose (R00289, EC 2.7.7.9). Catalysed by UTP--glucose-1-phosphate uridylyltransferase: PSYCG_00790.
* D-Glucose 1-phosphate <=> D-Glucose 6-phosphate (R08639, EC 5.4.2.2). Catalysed by phosphomannomutase / phosphoglucomutase: PSYCG_03185.
* D-Glucose 6-phosphate <=> D-Fructose 6-phosphate (R00771, EC 5.3.1.9). Catalysed by glucose-6-phosphate isomerase: PSYCG_00795.
* UDP-glucose + D-Glucose 6-phosphate => alpha,alpha'-Trehalose 6-phosphate. UDP-glucose + alpha-D-Glucose 6-phosphate <=> UDP + alpha,alpha'-Trehalose 6-phosphate (R02737, EC 2.4.1.15). Catalysed by trehalose 6-phosphate synthase: PSYCG_09590.
* alpha,alpha'-Trehalose 6-phosphate => alpha,alpha-Trehalose. alpha,alpha'-Trehalose 6-phosphate + H2O <=> alpha,alpha-Trehalose + Orthophosphate (R02778, EC 3.1.3.12). Catalysed by trehalose 6-phosphate phosphatase: PSYCG_09595.

The pathway described above: Starch and sucrose metabolism - Psychrobacter sp. G
KEGG pathway pso00500
Class: Metabolism > Carbohydrate metabolism
